A KEGG organism pathway
Organism: Sphingobium sp. JS3065 (Prokaryotes > Bacteria > Alphaproteobacteria > Sphingobium)
Projected from a reference pathway through KEGG orthologs, so not all of it need apply to this organism.
Only part of this genome's gene assignments is listed here.

Genes:
  thyA (NUH86_02990): thymidylate synthase [K00560; EC 2.1.1.45]

This pathway is Folate transport and metabolism - Sphingobium sp. JS3065.
KEGG pathway spjs04981
Class: Organismal Systems > Digestive system
